Pathway: Biosynthesis of nucleotide sugars - Wolbachia endosymbiont of Drosophila melanogaster
KEGG pathway wol01250
Organism: Wolbachia endosymbiont of Drosophila melanogaster (Prokaryotes > Bacteria > Alphaproteobacteria > Wolbachia)
Projected from a reference pathway through KEGG orthologs, so not all of it need apply to this organism.
Class: Pathway map

[UDP-MurNAc biosynthesis, Fru-6P => UDP-MurNAc (module M00995, partly present)]
Step 1: D-Fructose 6-phosphate => D-Glucosamine 6-phosphate. L-Glutamine + D-Fructose 6-phosphate <=> L-Glutamate + D-Glucosamine 6-phosphate (R00768, EC 2.6.1.16). Catalysed by glutamine---fructose-6-phosphate transaminase (isomerizing): glmS (WD_0535).
Step 2: D-Glucosamine 6-phosphate => alpha-D-Glucosamine 1-phosphate. Reaction R02060. No gene is listed for this step.
Step 3: alpha-D-Glucosamine 1-phosphate => N-Acetyl-alpha-D-glucosamine 1-phosphate. Acetyl-CoA + alpha-D-Glucosamine 1-phosphate <=> CoA + N-Acetyl-alpha-D-glucosamine 1-phosphate (R05332, EC 2.3.1.157). Catalysed by bifunctional UDP-N-acetylglucosamine pyrophosphorylase / glucosamine-1-phosphate N-acetyltransferase: glmU (WD_0133).
Step 4: N-Acetyl-alpha-D-glucosamine 1-phosphate => UDP-N-acetyl-alpha-D-glucosamine. UTP + N-Acetyl-alpha-D-glucosamine 1-phosphate <=> Diphosphate + UDP-N-acetyl-alpha-D-glucosamine (R00416, EC 2.7.7.23). Catalysed by bifunctional UDP-N-acetylglucosamine pyrophosphorylase / glucosamine-1-phosphate N-acetyltransferase: glmU.
Step 5: UDP-N-acetyl-alpha-D-glucosamine => UDP-N-acetyl-3-(1-carboxyvinyl)-D-glucosamine. Phosphoenolpyruvate + UDP-N-acetyl-alpha-D-glucosamine <=> UDP-N-acetyl-3-(1-carboxyvinyl)-D-glucosamine + Orthophosphate (R00660, EC 2.5.1.7). Catalysed by UDP-N-acetylglucosamine 1-carboxyvinyltransferase: murA (WD_1197).
Step 6: UDP-N-acetyl-3-(1-carboxyvinyl)-D-glucosamine => UDP-N-acetylmuramate. UDP-N-acetylmuramate + NAD+ <=> UDP-N-acetyl-3-(1-carboxyvinyl)-D-glucosamine + NADH + H+ (R03191, EC 1.3.1.98). Catalysed by UDP-N-acetylmuramate dehydrogenase: murB (WD_0541). Alternatively: UDP-N-acetylmuramate + NADP+ <=> UDP-N-acetyl-3-(1-carboxyvinyl)-D-glucosamine + NADPH + H+ (R03192, EC 1.3.1.98). Catalysed by UDP-N-acetylmuramate dehydrogenase: murB.

[Further reactions]
  D-Mannose 6-phosphate <=> D-Mannose 1-phosphate (R01818, EC 5.4.2.8). Catalysed by phosphomannomutase: WD_0695.
  UDP-glucose => UDP-glucuronate. UDP-glucose + H2O + 2 NAD+ <=> UDP-glucuronate + 2 NADH + 2 H+ (R00286, EC 1.1.1.22). Catalysed by UDPglucose 6-dehydrogenase: WD_0620.
